Valine, leucine and isoleucine degradation in Rickettsia japonica
Subsystem of 35790.36 (emmamglass/PATHGENN), a genome-scale metabolic model of Rickettsia japonica. It holds 13 reactions and 7 genes.
The model file names no subsystems; reactions are grouped by the subsystem or pathway that their identifiers have in BiGG, VMH, KEGG or MetaCyc, so a group may be only a fragment of its pathway.
The model names genes by KEGG entries, such as dex:HWD60_13890. These are probably homologs, not this organism's own genes.

- Methacrylyl-CoA + H2O <=> (S)-3-Hydroxyisobutyryl-CoA in the cytosol. (S)-3-Hydroxyisobutyryl-CoA hydro-lyase (EC 4.2.1.17), encoded by dex:HWD60_13890 or rfe:RF_0890 or ram:MCE_04950.
- Dimethylacryloyl-CoA + H2O <=> 3-Hydroxyisovaleryl-CoA in the cytosol. Enoyl-Coa Hydratase, 3-Hydroxyisovaleryl-Coa Forming (EC 4.2.1.17), encoded by dex:HWD60_13890 or rfe:RF_0890 or ram:MCE_04950.
- 2-methyl-3-hydroxy-butyryl-CoA <=> Tiglyl-CoA + H2O in the cytosol. Unsaturated Acyl-Coa Hydratase (EC 4.2.1.17), encoded by dex:HWD60_13890 or rfe:RF_0890 or ram:MCE_04950.
- Propionyl-CoA + H2CO3 + ATP => D-methylmalonyl-CoA + ADP + Phosphate + H+ in the cytosol. Propionyl-Coa Carboxylase (EC 6.4.1.3), encoded by rja:RJP_0686 or rja:RJP_0687.
- NAD + 2-methyl-3-hydroxy-butyryl-CoA <=> 2-Methylacetoacetyl-CoA + NADH + H+ in the cytosol. (2S,3S)-3-hydroxy-2-methylbutanoyl-CoA:NAD+ oxidoreductase (EC 1.1.1.178, 1.1.1.35), encoded by rfe:RF_0890 or ram:MCE_04950.
- (2R)-3-hydroxy-2-methylpropanoate + NAD <=> (2S)-2-methyl-3-oxopropanoate + NADH + H+ in the cytosol. 3-Hydroxy-2-methylpropanoate:NAD+ oxidoreductase (EC 1.1.1.31, 1.1.1.35), encoded by rfe:RF_0890 or ram:MCE_04950.
- L-Valine + 2-Oxoglutarate <=> L-Glutamate + 3-Methyl-2-oxobutanoate in the cytosol. Valine Transaminase (EC 2.6.1.42, 2.6.1.6), encoded by rja:RJP_0459.
- L-Isoleucine + 2-Oxoglutarate <=> L-Glutamate + 3MOP in the cytosol. Isoleucine Transaminase (EC 2.6.1.42), encoded by rja:RJP_0459.
- L-Leucine + 2-Oxoglutarate <=> L-Glutamate + 4MOP in the cytosol. BRANCHED-CHAINAMINOTRANSFERLEU-RXN (EC 2.6.1.42, 2.6.1.6, 2.6.1.67), encoded by rja:RJP_0459.
- 4MOP + TPP + H+ <=> 3-Methyl-1-hydroxybutyl-TPP + CO2 in the cytosol. 3-methyl-2-oxobutanoate dehydrogenase, 4-Methyl-2-oxopentanoate transforming (EC 1.2.4.4), encoded by sta:STHERM_c19760.
- 3MOP + TPP + H+ <=> 2-Methyl-1-hydroxybutyl-TPP + CO2 in the cytosol. 3-methyl-2-oxobutanoate dehydrogenase, 3-Methyl-2-oxopentanoate transforming (EC 1.2.4.4), encoded by sta:STHERM_c19760.
- TPP + H+ + 3-Methyl-2-oxobutanoate <=> CO2 + 2-Methyl-1-hydroxypropyl-TPP in the cytosol. 3-methyl-2-oxobutanoate dehydrogenase (EC 1.2.4.4), encoded by sta:STHERM_c19760.
- 2-Methyl-1-hydroxypropyl-TPP + Lipoamide <=> TPP + S-(2-Methylpropionyl)-dihydrolipoamide in the cytosol. 3-methyl-2-oxobutanoate dehydrogenase, 2-Methyl-1-hydroxypropyl-ThPP transforming (EC 1.2.4.4), encoded by sta:STHERM_c19760.

Genes: dex:HWD60_13890, rfe:RF_0890, ram:MCE_04950, sta:STHERM_c19760, rja:RJP_0686, rja:RJP_0687, rja:RJP_0459